# Biosynthesis of amino acids - Candidatus Blochmanniella chromaiodes
KEGG pathway bchr01230
Organism: Candidatus Blochmanniella chromaiodes (Prokaryotes > Bacteria > Enterobacteria > Blochmanniella)
Projected from a reference pathway through KEGG orthologs, so not all of it need apply to this organism.
Class: Pathway map

This map presents a modular architecture of the biosynthesis pathways of twenty amino acids, which may be viewed as consisting of the core part and its extensions. The core part is the KEGG module for conversion of three-carbon compounds from glyceraldehyde-3P to pyruvate, together with the pathways around serine and glycine. This KEGG module is the most conserved one in the KEGG MODULE database and is found in almost all the completely sequenced genomes. The extensions are the pathways containing the reaction modules RM001, RM033, RM032, and RM002 for biosynthesis of branched-chain amino acids (left) and basic amino acids (bottom), and the pathways for biosynthesis of histidine and aromatic amino acids (top right). It is interesting to note that the so-called essential amino acids that cannot be synthesized in human and other organisms generally appear in these extensions. Furthermore, the bottom extension of basic amino acids appears to be most divergent containing multiple pathways for lysine biosynthesis and multiple gene sets for arginine biosynthesis.

Valine/isoleucine biosynthesis, pyruvate => valine / 2-oxobutanoate => isoleucine (module M00019, complete in this genome)
1) Pyruvate => (S)-2-Acetolactate. (S)-2-Acetolactate + CO2 <=> 2 Pyruvate (R00226, EC 2.2.1.6). Catalysed by acetolactate synthase I/II/III large subunit: ilvG (BCHRO640_636); acetolactate synthase II small subunit: ilvM (BCHRO640_635).
2) (S)-2-Acetolactate <=> 3-Hydroxy-3-methyl-2-oxobutanoic acid (R05071, EC 1.1.1.86). Catalysed by ketol-acid reductoisomerase: ilvC (BCHRO640_631).
3) 3-Hydroxy-3-methyl-2-oxobutanoic acid => (R)-2,3-Dihydroxy-3-methylbutanoate. (R)-2,3-Dihydroxy-3-methylbutanoate + NADP+ <=> 3-Hydroxy-3-methyl-2-oxobutanoic acid + NADPH + H+ (R04440, EC 1.1.1.86). Catalysed by ketol-acid reductoisomerase: ilvC.
Alternative to steps 2-3: (S)-2-Acetolactate => (R)-2,3-Dihydroxy-3-methylbutanoate. (R)-2,3-Dihydroxy-3-methylbutanoate + NADP+ <=> (S)-2-Acetolactate + NADPH + H+ (R04439, EC 1.1.1.86). Catalysed by ketol-acid reductoisomerase: ilvC.
4) (R)-2,3-Dihydroxy-3-methylbutanoate => 3-Methyl-2-oxobutanoic acid. (R)-2,3-Dihydroxy-3-methylbutanoate <=> 3-Methyl-2-oxobutanoic acid + H2O (R04441, EC 4.2.1.9). Catalysed by dihydroxy-acid dehydratase: ilvD (BCHRO640_633).
5) 3-Methyl-2-oxobutanoic acid <=> L-Valine. L-Valine + 2-Oxoglutarate <=> 3-Methyl-2-oxobutanoic acid + L-Glutamate (R01214, EC 2.6.1.42). Catalysed by branched-chain amino acid aminotransferase: ilvE (BCHRO640_634).
6) New starting compound: 2-Oxobutanoate => (S)-2-Aceto-2-hydroxybutanoate. Pyruvate + 2-Oxobutanoate <=> (S)-2-Aceto-2-hydroxybutanoate + CO2 (R08648, EC 2.2.1.6). Catalysed by acetolactate synthase I/II/III large subunit: ilvG; acetolactate synthase II small subunit: ilvM.
7) (S)-2-Aceto-2-hydroxybutanoate <=> (R)-3-Hydroxy-3-methyl-2-oxopentanoate (R05069, EC 1.1.1.86). Catalysed by ketol-acid reductoisomerase: ilvC.
8) (R)-3-Hydroxy-3-methyl-2-oxopentanoate => (R)-2,3-Dihydroxy-3-methylpentanoate. (R)-2,3-Dihydroxy-3-methylpentanoate + NADP+ <=> (R)-3-Hydroxy-3-methyl-2-oxopentanoate + NADPH + H+ (R05068, EC 1.1.1.86). Catalysed by ketol-acid reductoisomerase: ilvC.
9) (R)-2,3-Dihydroxy-3-methylpentanoate => (S)-3-Methyl-2-oxopentanoic acid. (R)-2,3-Dihydroxy-3-methylpentanoate <=> (S)-3-Methyl-2-oxopentanoic acid + H2O (R05070, EC 4.2.1.9). Catalysed by dihydroxy-acid dehydratase: ilvD.
10) (S)-3-Methyl-2-oxopentanoic acid <=> L-Isoleucine. L-Isoleucine + 2-Oxoglutarate <=> (S)-3-Methyl-2-oxopentanoic acid + L-Glutamate (R02199, EC 2.6.1.42). Catalysed by branched-chain amino acid aminotransferase: ilvE.

Methionine biosynthesis, aspartate => homoserine => methionine (module M00017, complete in this genome)
1) L-Aspartate => 4-Phospho-L-aspartate. ATP + L-Aspartate <=> ADP + 4-Phospho-L-aspartate (R00480, EC 2.7.2.4). Catalysed by bifunctional aspartokinase / homoserine dehydrogenase 1: thrA (BCHRO640_116).
2) 4-Phospho-L-aspartate => L-Aspartate 4-semialdehyde. L-Aspartate 4-semialdehyde + Orthophosphate + NADP+ <=> 4-Phospho-L-aspartate + NADPH + H+ (R02291, EC 1.2.1.11). Catalysed by aspartate-semialdehyde dehydrogenase: asd (BCHRO640_611).
3) L-Aspartate 4-semialdehyde => L-Homoserine. L-Homoserine + NAD+ <=> L-Aspartate 4-semialdehyde + NADH + H+ (R01773, EC 1.1.1.3). Catalysed by bifunctional aspartokinase / homoserine dehydrogenase 1: thrA. Alternatively: L-Homoserine + NADP+ <=> L-Aspartate 4-semialdehyde + NADPH + H+ (R01775, EC 1.1.1.3). Catalysed by bifunctional aspartokinase / homoserine dehydrogenase 1: thrA.
4) L-Homoserine => O-Succinyl-L-homoserine. Succinyl-CoA + L-Homoserine <=> CoA + O-Succinyl-L-homoserine (R01777, EC 2.3.1.46). Catalysed by homoserine O-succinyltransferase/O-acetyltransferase: metA (BCHRO640_681).
5) O-Succinyl-L-homoserine => L-Cystathionine. O-Succinyl-L-homoserine + L-Cysteine <=> L-Cystathionine + Succinate (R03260, EC 2.5.1.48). Catalysed by cystathionine gamma-synthase: metB (BCHRO640_642).
6) From the product of step 3: L-Homoserine => O-Phospho-L-homoserine. ATP + L-Homoserine <=> ADP + O-Phospho-L-homoserine (R01771, EC 2.7.1.39). Catalysed by homoserine kinase: thrB (BCHRO640_117).
7) O-Phospho-L-homoserine => L-Cystathionine. Reaction R13363. No gene is listed for this step.
8) L-Cystathionine => L-Homocysteine. L-Cystathionine + H2O <=> L-Homocysteine + Ammonia + Pyruvate (R01286, EC 4.4.1.13). Catalysed by cysteine-S-conjugate beta-lyase: metC (BCHRO640_068).
9) L-Homocysteine => L-Methionine. 5-Methyltetrahydropteroyltri-L-glutamate + L-Homocysteine <=> Tetrahydropteroyltri-L-glutamate + L-Methionine (R04405, EC 2.1.1.14). Catalysed by 5-methyltetrahydropteroyltriglutamate--homocysteine methyltransferase: metE (BCHRO640_675).

Histidine biosynthesis, PRPP => histidine (module M00026, complete in this genome)
1) 5-Phospho-alpha-D-ribose 1-diphosphate => 1-(5-Phospho-D-ribosyl)-ATP. 1-(5-Phospho-D-ribosyl)-ATP + Diphosphate <=> ATP + 5-Phospho-alpha-D-ribose 1-diphosphate (R01071, EC 2.4.2.17). Catalysed by ATP phosphoribosyltransferase: hisG (BCHRO640_491).
2) 1-(5-Phospho-D-ribosyl)-ATP => Phosphoribosyl-AMP. 1-(5-Phospho-D-ribosyl)-ATP + H2O <=> Phosphoribosyl-AMP + Diphosphate (R04035, EC 3.6.1.31). Catalysed by phosphoribosyl-AMP cyclohydrolase / phosphoribosyl-ATP pyrophosphohydrolase: hisI (BCHRO640_499).
3) Phosphoribosyl-AMP => 5-(5-Phospho-D-ribosylaminoformimino)-1-(5-phosphoribosyl)-imidazole-4-carboxamide. Phosphoribosyl-AMP + H2O <=> 5-(5-Phospho-D-ribosylaminoformimino)-1-(5-phosphoribosyl)-imidazole-4-carboxamide (R04037, EC 3.5.4.19). Catalysed by phosphoribosyl-AMP cyclohydrolase / phosphoribosyl-ATP pyrophosphohydrolase: hisI.
4) 5-(5-Phospho-D-ribosylaminoformimino)-1-(5-phosphoribosyl)-imidazole-4-carboxamide <=> N-(5'-Phospho-D-1'-ribulosylformimino)-5-amino-1-(5''-phospho-D-ribosyl)-4-imidazolecarboxamide (R04640, EC 5.3.1.16). Catalysed by phosphoribosylformimino-5-aminoimidazole carboxamide ribotide isomerase: hisA (BCHRO640_497).
5) N-(5'-Phospho-D-1'-ribulosylformimino)-5-amino-1-(5''-phospho-D-ribosyl)-4-imidazolecarboxamide => D-erythro-1-(Imidazol-4-yl)glycerol 3-phosphate. N-(5'-Phospho-D-1'-ribulosylformimino)-5-amino-1-(5''-phospho-D-ribosyl)-4-imidazolecarboxamide + L-Glutamine <=> D-erythro-1-(Imidazol-4-yl)glycerol 3-phosphate + 1-(5'-Phosphoribosyl)-5-amino-4-imidazolecarboxamide + L-Glutamate (R04558, EC 4.3.2.10). Catalysed by imidazole glycerol-phosphate synthase subunit HisF: hisF (BCHRO640_498); imidazole glycerol-phosphate synthase subunit HisH: hisH (BCHRO640_496).
6) D-erythro-1-(Imidazol-4-yl)glycerol 3-phosphate => 3-(Imidazol-4-yl)-2-oxopropyl phosphate. D-erythro-1-(Imidazol-4-yl)glycerol 3-phosphate <=> 3-(Imidazol-4-yl)-2-oxopropyl phosphate + H2O (R03457, EC 4.2.1.19). Catalysed by imidazoleglycerol-phosphate dehydratase / histidinol-phosphatase: hisB (BCHRO640_494).
7) 3-(Imidazol-4-yl)-2-oxopropyl phosphate => L-Histidinol phosphate. L-Histidinol phosphate + 2-Oxoglutarate <=> 3-(Imidazol-4-yl)-2-oxopropyl phosphate + L-Glutamate (R03243, EC 2.6.1.9). Catalysed by histidinol-phosphate aminotransferase: hisC (BCHRO640_493).
8) L-Histidinol phosphate => L-Histidinol. L-Histidinol phosphate + H2O <=> L-Histidinol + Orthophosphate (R03013, EC 3.1.3.15). Catalysed by imidazoleglycerol-phosphate dehydratase / histidinol-phosphatase: hisB.
9) L-Histidinol => L-Histidinal. L-Histidinol + NAD+ <=> L-Histidinal + NADH + H+ (R03012, EC 1.1.1.23). Catalysed by histidinol dehydrogenase: hisD (BCHRO640_492).
10) L-Histidinal => L-Histidine. L-Histidinal + H2O + NAD+ <=> L-Histidine + NADH + H+ (R01163, EC 1.1.1.23). Catalysed by histidinol dehydrogenase: hisD.

Shikimate pathway, phosphoenolpyruvate + erythrose-4P => chorismate (module M00022, complete in this genome)
1) Phosphoenolpyruvate + D-Erythrose 4-phosphate => 2-Dehydro-3-deoxy-D-arabino-heptonate 7-phosphate. Phosphoenolpyruvate + D-Erythrose 4-phosphate + H2O <=> 2-Dehydro-3-deoxy-D-arabino-heptonate 7-phosphate + Orthophosphate (R01826, EC 2.5.1.54). Catalysed by 3-deoxy-7-phosphoheptulonate synthase: aroF (BCHRO640_184).
2) 2-Dehydro-3-deoxy-D-arabino-heptonate 7-phosphate => 3-Dehydroquinate. 2-Dehydro-3-deoxy-D-arabino-heptonate 7-phosphate <=> 3-Dehydroquinate + Orthophosphate (R03083, EC 4.2.3.4). Catalysed by 3-dehydroquinate synthase: aroB (BCHRO640_607).
3) 3-Dehydroquinate => 3-Dehydroshikimate. 3-Dehydroquinate <=> 3-Dehydroshikimate + H2O (R03084, EC 4.2.1.10). Catalysed by 3-dehydroquinate dehydratase II: aroQ (BCHRO640_309).
4) 3-Dehydroshikimate => Shikimate. Shikimate + NADP+ <=> 3-Dehydroshikimate + NADPH + H+ (R02413, EC 1.1.1.25). Catalysed by shikimate dehydrogenase: aroE (BCHRO640_230).
5) Shikimate => Shikimate 3-phosphate. ATP + Shikimate <=> ADP + Shikimate 3-phosphate (R02412, EC 2.7.1.71). Catalysed by shikimate kinase: aroK (BCHRO640_608).
6) Shikimate 3-phosphate => 5-O-(1-Carboxyvinyl)-3-phosphoshikimate. Phosphoenolpyruvate + Shikimate 3-phosphate <=> Orthophosphate + 5-O-(1-Carboxyvinyl)-3-phosphoshikimate (R03460, EC 2.5.1.19). Catalysed by 3-phosphoshikimate 1-carboxyvinyltransferase: aroA (BCHRO640_404).
7) 5-O-(1-Carboxyvinyl)-3-phosphoshikimate => Chorismate. 5-O-(1-Carboxyvinyl)-3-phosphoshikimate <=> Chorismate + Orthophosphate (R01714, EC 4.2.3.5). Catalysed by chorismate synthase: aroC (BCHRO640_531).

Tryptophan biosynthesis, chorismate => tryptophan (module M00023, complete in this genome)
1) Chorismate => Anthranilate. Chorismate + Ammonia <=> Anthranilate + Pyruvate + H2O (R00985, EC 4.1.3.27). Catalysed by anthranilate synthase component I: trpE (BCHRO640_450); anthranilate synthase component II: trpG (BCHRO640_451). Alternatively: Chorismate + L-Glutamine <=> Anthranilate + Pyruvate + L-Glutamate (R00986, EC 4.1.3.27). Catalysed by anthranilate synthase component I: trpE; anthranilate synthase component II: trpG.
2) Anthranilate => N-(5-Phospho-D-ribosyl)anthranilate. N-(5-Phospho-D-ribosyl)anthranilate + Diphosphate <=> Anthranilate + 5-Phospho-alpha-D-ribose 1-diphosphate (R01073, EC 2.4.2.18). Catalysed by anthranilate phosphoribosyltransferase: trpD (BCHRO640_452).
3) N-(5-Phospho-D-ribosyl)anthranilate <=> 1-(2-Carboxyphenylamino)-1-deoxy-D-ribulose 5-phosphate (R03509, EC 5.3.1.24). Catalysed by indole-3-glycerol phosphate synthase / phosphoribosylanthranilate isomerase: trpC (BCHRO640_453).
4) 1-(2-Carboxyphenylamino)-1-deoxy-D-ribulose 5-phosphate => Indoleglycerol phosphate. 1-(2-Carboxyphenylamino)-1-deoxy-D-ribulose 5-phosphate <=> Indoleglycerol phosphate + CO2 + H2O (R03508, EC 4.1.1.48). Catalysed by indole-3-glycerol phosphate synthase / phosphoribosylanthranilate isomerase: trpC.
5) Indoleglycerol phosphate => L-Tryptophan. L-Serine + Indoleglycerol phosphate <=> L-Tryptophan + D-Glyceraldehyde 3-phosphate + H2O (R02722, EC 4.2.1.20). Catalysed by tryptophan synthase alpha chain: trpA (BCHRO640_455); tryptophan synthase beta chain: trpB (BCHRO640_454).

Glycolysis, core module involving three-carbon compounds (module M00002, complete in this genome)
1) Glycerone phosphate <=> D-Glyceraldehyde 3-phosphate. D-Glyceraldehyde 3-phosphate <=> Glycerone phosphate (R01015, EC 5.3.1.1). Catalysed by triosephosphate isomerase (TIM): tpiA (BCHRO640_645).
2) D-Glyceraldehyde 3-phosphate <=> 3-Phospho-D-glyceroyl phosphate. D-Glyceraldehyde 3-phosphate + Orthophosphate + NAD+ <=> 3-Phospho-D-glyceroyl phosphate + NADH + H+ (R01061, EC 1.2.1.12). Catalysed by glyceraldehyde 3-phosphate dehydrogenase (phosphorylating): gapA (BCHRO640_465).
3) 3-Phospho-D-glyceroyl phosphate <=> 3-Phospho-D-glycerate. ATP + 3-Phospho-D-glycerate <=> ADP + 3-Phospho-D-glyceroyl phosphate (R01512, EC 2.7.2.3). Catalysed by phosphoglycerate kinase: pgk (BCHRO640_268).
4) 3-Phospho-D-glycerate <=> 2-Phospho-D-glycerate. 2-Phospho-D-glycerate <=> 3-Phospho-D-glycerate (R01518, EC 5.4.2.11). Catalysed by 2,3-bisphosphoglycerate-dependent phosphoglycerate mutase: gpmA (BCHRO640_361).
5) 2-Phospho-D-glycerate <=> Phosphoenolpyruvate. 2-Phospho-D-glycerate <=> Phosphoenolpyruvate + H2O (R00658, EC 4.2.1.11). Catalysed by enolase 1/2/3: eno (BCHRO640_163).
6) Phosphoenolpyruvate => Pyruvate. ATP + Pyruvate <=> ADP + Phosphoenolpyruvate (R00200, EC 2.7.1.40). Catalysed by pyruvate kinase: pykA (BCHRO640_479).

Pentose phosphate pathway, non-oxidative phase, fructose-6P => ribose-5P (module M00007, complete in this genome)
1) D-Fructose 6-phosphate + D-Glyceraldehyde 3-phosphate <=> D-Erythrose 4-phosphate + D-Xylulose 5-phosphate (R01067, EC 2.2.1.1). Catalysed by transketolase: tktA (BCHRO640_548).
2) D-Erythrose 4-phosphate + D-Fructose 6-phosphate <=> Sedoheptulose 7-phosphate + D-Glyceraldehyde 3-phosphate. Sedoheptulose 7-phosphate + D-Glyceraldehyde 3-phosphate <=> D-Erythrose 4-phosphate + D-Fructose 6-phosphate (R08575, EC 2.2.1.2). Catalysed by transaldolase: tal (BCHRO640_547).
3) Sedoheptulose 7-phosphate + D-Glyceraldehyde 3-phosphate <=> D-Ribose 5-phosphate + D-Xylulose 5-phosphate (R01641, EC 2.2.1.1). Catalysed by transketolase: tktA.
4) D-Xylulose 5-phosphate <=> D-Ribulose 5-phosphate. D-Ribulose 5-phosphate <=> D-Xylulose 5-phosphate (R01529, EC 5.1.3.1). Catalysed by ribulose-phosphate 3-epimerase: rpe (BCHRO640_606).
5) D-Ribulose 5-phosphate <=> D-Ribose 5-phosphate. D-Ribose 5-phosphate <=> D-Ribulose 5-phosphate (R01056, EC 5.3.1.6). Catalysed by ribose 5-phosphate isomerase A: rpiA (BCHRO640_270).

Cysteine biosynthesis, serine => cysteine (module M00021, complete in this genome)
1) L-Serine => O-Acetyl-L-serine. L-Serine + Acetyl-CoA <=> O-Acetyl-L-serine + CoA (R00586, EC 2.3.1.30). Catalysed by serine O-acetyltransferase: cysE (BCHRO640_647).
2) O-Acetyl-L-serine + Hydrogen sulfide => L-Cysteine. O-Acetyl-L-serine + Hydrogen sulfide <=> L-Cysteine + Acetate (R00897, EC 2.5.1.47). Catalysed by cysteine synthase: cysK (BCHRO640_540).

Lysine biosynthesis, succinyl-DAP pathway, aspartate => lysine (module M00016, partly present)
1) L-Aspartate => 4-Phospho-L-aspartate. Reaction R00480 (thrA), as in step 1 of module M00017.
2) 4-Phospho-L-aspartate => L-Aspartate 4-semialdehyde. Reaction R02291 (asd), as in step 2 of module M00017.
3) L-Aspartate 4-semialdehyde => (2S,4S)-4-Hydroxy-2,3,4,5-tetrahydrodipicolinate. L-Aspartate 4-semialdehyde + Pyruvate <=> (2S,4S)-4-Hydroxy-2,3,4,5-tetrahydrodipicolinate + H2O (R10147, EC 4.3.3.7). Catalysed by 4-hydroxy-tetrahydrodipicolinate synthase: dapA (BCHRO640_551).
4) (2S,4S)-4-Hydroxy-2,3,4,5-tetrahydrodipicolinate => 2,3,4,5-Tetrahydrodipicolinate. 2,3,4,5-Tetrahydrodipicolinate + NAD+ + H2O <=> (2S,4S)-4-Hydroxy-2,3,4,5-tetrahydrodipicolinate + NADH + H+ (R04198, EC 1.17.1.8). Catalysed by 4-hydroxy-tetrahydrodipicolinate reductase: dapB (BCHRO640_126). Alternatively: 2,3,4,5-Tetrahydrodipicolinate + NADP+ + H2O <=> (2S,4S)-4-Hydroxy-2,3,4,5-tetrahydrodipicolinate + NADPH + H+ (R04199, EC 1.17.1.8). Catalysed by 4-hydroxy-tetrahydrodipicolinate reductase: dapB.
5) 2,3,4,5-Tetrahydrodipicolinate => N-Succinyl-2-L-amino-6-oxoheptanedioate. Succinyl-CoA + 2,3,4,5-Tetrahydrodipicolinate + H2O <=> CoA + N-Succinyl-2-L-amino-6-oxoheptanedioate (R04365, EC 2.3.1.117). Catalysed by 2,3,4,5-tetrahydropyridine-2,6-dicarboxylate N-succinyltransferase: dapD (BCHRO640_284).
6) N-Succinyl-2-L-amino-6-oxoheptanedioate => N-Succinyl-LL-2,6-diaminoheptanedioate. Reaction R04475. No gene is listed for this step.
7) N-Succinyl-LL-2,6-diaminoheptanedioate => LL-2,6-Diaminoheptanedioate. N-Succinyl-LL-2,6-diaminoheptanedioate + H2O <=> Succinate + LL-2,6-Diaminoheptanedioate (R02734, EC 3.5.1.18). Catalysed by succinyl-diaminopimelate desuccinylase: dapE (BCHRO640_549).
8) LL-2,6-Diaminoheptanedioate <=> meso-2,6-Diaminoheptanedioate (R02735, EC 5.1.1.7). Catalysed by diaminopimelate epimerase: dapF (BCHRO640_620).
9) meso-2,6-Diaminoheptanedioate => L-Lysine. meso-2,6-Diaminoheptanedioate <=> L-Lysine + CO2 (R00451, EC 4.1.1.20). Catalysed by diaminopimelate decarboxylase: lysA (BCHRO640_278).

Phenylalanine biosynthesis, chorismate => phenylpyruvate => phenylalanine (module M00024, partly present)
1) Chorismate <=> Prephenate (R01715, EC 5.4.99.5). Catalysed by chorismate mutase / prephenate dehydratase: pheA (BCHRO640_186); chorismate mutase / prephenate dehydrogenase: tyrA (BCHRO640_185).
2) Prephenate => Phenylpyruvate. Prephenate <=> Phenylpyruvate + H2O + CO2 (R01373, EC 4.2.1.51). Catalysed by chorismate mutase / prephenate dehydratase: pheA.
3) Phenylpyruvate => L-Phenylalanine. L-Phenylalanine + 2-Oxoglutarate <=> Phenylpyruvate + L-Glutamate (R00694, EC 2.6.1.1, 2.6.1.9). Catalysed by aspartate aminotransferase: aspC (BCHRO640_446); histidinol-phosphate aminotransferase: hisC.

Tyrosine biosynthesis, chorismate => HPP => tyrosine (module M00025, partly present)
1) Chorismate => Prephenate. Reaction R01715 (pheA, tyrA), as in step 1 of module M00024.
2) Prephenate => 3-(4-Hydroxyphenyl)pyruvate. Prephenate + NAD+ <=> 3-(4-Hydroxyphenyl)pyruvate + CO2 + NADH + H+ (R01728, EC 1.3.1.12). Catalysed by chorismate mutase / prephenate dehydrogenase: tyrA.
3) 3-(4-Hydroxyphenyl)pyruvate => L-Tyrosine. L-Tyrosine + 2-Oxoglutarate <=> 3-(4-Hydroxyphenyl)pyruvate + L-Glutamate (R00734, EC 2.6.1.1, 2.6.1.9). Catalysed by aspartate aminotransferase: aspC; histidinol-phosphate aminotransferase: hisC.

Isoleucine biosynthesis, pyruvate => 2-oxobutanoate (module M00535, partly present)
1) Pyruvate => (R)-2-Methylmalate. Reaction R07399. No gene is listed for this step.
2) (R)-2-Methylmalate => 2-Methylmaleate. (R)-2-Methylmalate <=> 2-Methylmaleate + H2O (R03896, EC 4.2.1.35). Catalysed by 3-isopropylmalate/(R)-2-methylmalate dehydratase large subunit: leuC (BCHRO640_136); 3-isopropylmalate/(R)-2-methylmalate dehydratase small subunit: leuD (BCHRO640_135).
3) 2-Methylmaleate => D-erythro-3-Methylmalate. 2-Methylmaleate + H2O <=> D-erythro-3-Methylmalate (R03898, EC 4.2.1.35). Catalysed by 3-isopropylmalate/(R)-2-methylmalate dehydratase large subunit: leuC; 3-isopropylmalate/(R)-2-methylmalate dehydratase small subunit: leuD.
4) D-erythro-3-Methylmalate => 2-Oxobutanoate. 2-Oxobutanoate + CO2 + NADH + H+ <=> D-erythro-3-Methylmalate + NAD+ (R00994, EC 1.1.1.85). Catalysed by 3-isopropylmalate dehydrogenase: leuB (BCHRO640_137).

Formaldehyde assimilation, ribulose monophosphate pathway (module M00345, partly present)
1) D-Ribulose 5-phosphate + Formaldehyde <=> D-arabino-Hex-3-ulose 6-phosphate. Reaction R05338. No gene is listed for this step.
2) D-arabino-Hex-3-ulose 6-phosphate <=> D-Fructose 6-phosphate. Reaction R05339. No gene is listed for this step.
3) D-Fructose 6-phosphate <=> D-Fructose 1,6-bisphosphate. ATP + D-Fructose 6-phosphate <=> ADP + D-Fructose 1,6-bisphosphate (R00756, EC 2.7.1.11). Catalysed by 6-phosphofructokinase 1: pfkA (BCHRO640_646).
4) D-Fructose 1,6-bisphosphate <=> D-Glyceraldehyde 3-phosphate. D-Fructose 1,6-bisphosphate <=> Glycerone phosphate + D-Glyceraldehyde 3-phosphate (R01068, EC 4.1.2.13). Catalysed by fructose-bisphosphate aldolase, class II: fbaA (BCHRO640_269).

Further reactions
L-Threonine => 2-Oxobutanoate. L-Threonine <=> 2-Oxobutanoate + Ammonia (R00996, EC 4.3.1.19). Catalysed by threonine dehydratase: ilvA (BCHRO640_632).
L-Methionine => S-Adenosyl-L-methionine. Orthophosphate + Diphosphate + S-Adenosyl-L-methionine <=> ATP + L-Methionine + H2O (R00177, EC 2.5.1.6). Catalysed by S-adenosylmethionine synthetase: metK (BCHRO640_265).
Carbamoyl phosphate + L-Ornithine => L-Citrulline. Carbamoyl phosphate + L-Ornithine <=> Orthophosphate + L-Citrulline (R01398, EC 2.1.3.3). Catalysed by ornithine carbamoyltransferase: argI (BCHRO640_032).
O-Phospho-L-homoserine => L-Threonine. O-Phospho-L-homoserine + H2O <=> L-Threonine + Orthophosphate (R01466, EC 4.2.3.1). Catalysed by threonine synthase: thrC (BCHRO640_118).
3-Phosphonooxypyruvate <=> O-Phospho-L-serine. O-Phospho-L-serine + 2-Oxoglutarate <=> 3-Phosphonooxypyruvate + L-Glutamate (R04173, EC 2.6.1.52). Catalysed by phosphoserine aminotransferase: serC (BCHRO640_405).
L-Arogenate => L-Phenylalanine. L-Arogenate <=> L-Phenylalanine + H2O + CO2 (R00691, EC 4.2.1.51). Catalysed by chorismate mutase / prephenate dehydratase: pheA.
D-Ribose 5-phosphate => 5-Phospho-alpha-D-ribose 1-diphosphate. ATP + D-Ribose 5-phosphate <=> AMP + 5-Phospho-alpha-D-ribose 1-diphosphate (R01049, EC 2.7.6.1). Catalysed by ribose-phosphate pyrophosphokinase: prs (BCHRO640_366).
3-Methyl-2-oxobutanoic acid => alpha-Isopropylmalate. alpha-Isopropylmalate + CoA <=> Acetyl-CoA + 3-Methyl-2-oxobutanoic acid + H2O (R01213, EC 2.3.3.13). Catalysed by 2-isopropylmalate synthase: leuA (BCHRO640_138).
alpha-Isopropylmalate => (2R,3S)-3-Isopropylmalate. (2R,3S)-3-Isopropylmalate <=> alpha-Isopropylmalate (R10170, EC 4.2.1.33). Catalysed by 3-isopropylmalate/(R)-2-methylmalate dehydratase large subunit: leuC; 3-isopropylmalate/(R)-2-methylmalate dehydratase small subunit: leuD.
(2R,3S)-3-Isopropylmalate => 4-Methyl-2-oxopentanoate. (2R,3S)-3-Isopropylmalate + NAD+ <=> 4-Methyl-2-oxopentanoate + CO2 + NADH + H+ (R10052, EC 1.1.1.85). Catalysed by 3-isopropylmalate dehydrogenase: leuB.
L-Aspartate <=> Oxaloacetate. L-Aspartate + 2-Oxoglutarate <=> Oxaloacetate + L-Glutamate (R00355, EC 2.6.1.1). Catalysed by aspartate aminotransferase: aspC.
L-Glutamate => L-Glutamine. ATP + L-Glutamate + Ammonia <=> ADP + Orthophosphate + L-Glutamine (R00253, EC 6.3.1.2). Catalysed by glutamine synthetase: glnA (BCHRO640_666).
Glycine <=> L-Serine. 5,10-Methylenetetrahydrofolate + Glycine + H2O <=> Tetrahydrofolate + L-Serine (R00945, EC 2.1.2.1). Catalysed by glycine hydroxymethyltransferase: glyA (BCHRO640_571).
L-Serine => Pyruvate. L-Serine <=> Pyruvate + Ammonia (R00220, EC 4.3.1.19). Catalysed by threonine dehydratase: ilvA.
O-Phospho-L-serine => L-Cysteine. O-Phospho-L-serine + Hydrogen sulfide <=> L-Cysteine + Orthophosphate (R07274, EC 2.5.1.47). Catalysed by cysteine synthase: cysK.
L-Histidinol => L-Histidine. L-Histidinol + 2 NAD+ + H2O <=> L-Histidine + 2 NADH + 2 H+ (R01158, EC 1.1.1.23). Catalysed by histidinol dehydrogenase: hisD.
L-Leucine <=> 4-Methyl-2-oxopentanoate. L-Leucine + 2-Oxoglutarate <=> 4-Methyl-2-oxopentanoate + L-Glutamate (R01090, EC 2.6.1.42). Catalysed by branched-chain amino acid aminotransferase: ilvE.

Modules complete in this genome
Valine/isoleucine biosynthesis, pyruvate => valine / 2-oxobutanoate => isoleucine (M00019)
Cysteine biosynthesis, serine => cysteine (M00021)
Shikimate pathway, phosphoenolpyruvate + erythrose-4P => chorismate (M00022)
Tryptophan biosynthesis, chorismate => tryptophan (M00023)
Histidine biosynthesis, PRPP => histidine (M00026)
Glycolysis, core module involving three-carbon compounds (M00002)
PRPP biosynthesis, ribose-5P => PRPP (M00005)
Pentose phosphate pathway, non-oxidative phase, fructose-6P => ribose-5P (M00007)
Methionine biosynthesis, aspartate => homoserine => methionine (M00017)
Threonine biosynthesis, aspartate => homoserine => threonine (M00018)
Isoleucine biosynthesis, threonine => 2-oxobutanoate => isoleucine (M00570)
Leucine biosynthesis, 2-oxoisovalerate => 2-oxoisocaproate (M00432)
